SRR9275238.asm1 (Gibbons-Lab/2021_microbiome_course_data): Pyrimidine metabolism
Organism: an organism or community that the file does not name
6 reactions and 5 genes.
The model file names no subsystems; reactions are grouped by the subsystem or pathway that their identifiers have in BiGG, VMH, KEGG or MetaCyc, so a group may be only a fragment of its pathway.

reaction | equation | compartment | EC | gene rule | PMID
DCTP deaminase | CTP + H2O + H+ => Ammonium + UTP | cytosol | 3.5.4.13 | k141_13_22 | -
RNTR4_2 | Reduced FMN + UTP => DUTP + FMN C17H19N4O9P + H2O | cytosol | - | k141_43_38 | -
Dihydropyrimidinase | 5,6-dihydrouracil + H2O => N-Carbamoyl-beta-alanine + H+ | cytosol | 3.5.2.2 | k141_0_198 | -
Beta-ureidopropionase | N-Carbamoyl-beta-alanine + H2O + 2 H+ => Beta-Alanine + CO2 + Ammonium | cytosol | 3.5.1.6 | k141_0_194 | -
Pyruvate kinase(5) | H+ + IDP + Phosphoenolpyruvate => ITP + Pyruvate | cytosol | 2.7.1.40 | k141_37_51 | -
RNTR3_2 | CTP + Reduced FMN => DCTP + FMN C17H19N4O9P + H2O | cytosol | - | k141_43_38 | -

Genes: k141_0_194, k141_13_22, k141_0_198, k141_37_51, k141_43_38